Glyoxylate and dicarboxylate metabolism - Salmonella enterica subsp. enterica serovar Heidelberg CFSAN002069
KEGG pathway senh00630
Organism: Salmonella enterica subsp. enterica serovar Heidelberg CFSAN002069 (Prokaryotes > Bacteria > Enterobacteria > Salmonella)
The steps and any description are KEGG's general ones. This genome's genes are matched to them by orthology.
Only part of this genome's gene assignments is listed here.
Class: Metabolism > Carbohydrate metabolism

## Glyoxylate cycle (module M00012, complete in this genome)
1. Acetyl-CoA + Oxaloacetate <=> Citrate. Citrate + CoA <=> Acetyl-CoA + H2O + Oxaloacetate (R00351, EC 2.3.3.1, 2.3.3.5). Catalysed by citrate synthase: gltA (CFSAN002069_05190); 2-methylcitrate synthase: CFSAN002069_07005.
2. Citrate <=> cis-Aconitate. Citrate <=> cis-Aconitate + H2O (R01325, EC 4.2.1.3). Catalysed by aconitate hydratase: CFSAN002069_00395; aconitate hydratase 2 / 2-methylisocitrate dehydratase: CFSAN002069_08425.
3. cis-Aconitate <=> Isocitrate. Isocitrate <=> cis-Aconitate + H2O (R01900, EC 4.2.1.3). Catalysed by aconitate hydratase: CFSAN002069_00395; aconitate hydratase 2 / 2-methylisocitrate dehydratase: CFSAN002069_08425.
4. Isocitrate => Glyoxylate. Isocitrate <=> Succinate + Glyoxylate (R00479, EC 4.1.3.1). Catalysed by isocitrate/methylisocitrate lyase: CFSAN002069_11195.
5. Acetyl-CoA + Glyoxylate <=> (S)-Malate. (S)-Malate + CoA <=> Acetyl-CoA + H2O + Glyoxylate (R00472, EC 2.3.3.9). Catalysed by malate synthase: CFSAN002069_11200.
6. (S)-Malate <=> Oxaloacetate. (S)-Malate + NAD+ <=> Oxaloacetate + NADH + H+ (R00342, EC 1.1.1.37). Catalysed by malate dehydrogenase: CFSAN002069_15375.

## Further reactions
  Acetyl-CoA => Acetoacetyl-CoA. 2 Acetyl-CoA <=> CoA + Acetoacetyl-CoA (R00238, EC 2.3.1.9). Catalysed by acetyl-CoA C-acetyltransferase: CFSAN002069_17120.
  2-Phosphoglycolate => Glycolate. 2-Phosphoglycolate + H2O <=> Glycolate + Orthophosphate (R01334, EC 3.1.3.18). Catalysed by phosphoglycolate phosphatase: CFSAN002069_14765.
  Hydrogen peroxide => Oxygen. 2 Hydrogen peroxide <=> Oxygen + 2 H2O (R00009, EC 1.11.1.6). Catalysed by catalase: katE (CFSAN002069_02415).
  Glycine => L-Serine. 5,10-Methylenetetrahydrofolate + Glycine + H2O <=> Tetrahydrofolate + L-Serine (R00945, EC 2.1.2.1). Catalysed by glycine hydroxymethyltransferase: glyA (CFSAN002069_18990).
  Hydroxypyruvate => D-Glycerate. D-Glycerate + NAD+ <=> Hydroxypyruvate + NADH + H+ (R01388, EC 1.1.1.81). Catalysed by glyoxylate/hydroxypyruvate/2-ketogluconate reductase: CFSAN002069_13810; glyoxylate/hydroxypyruvate reductase: ghrA (CFSAN002069_03345).
  Hydroxypyruvate => D-Glycerate. D-Glycerate + NADP+ <=> Hydroxypyruvate + NADPH + H+ (R01392, EC 1.1.1.79, 1.1.1.81). Catalysed by glyoxylate/hydroxypyruvate/2-ketogluconate reductase: CFSAN002069_13810; glyoxylate/hydroxypyruvate reductase: ghrA.
  Glycine => Ammonia. Glycine + Tetrahydrofolate + NAD+ <=> 5,10-Methylenetetrahydrofolate + Ammonia + CO2 + NADH + H+ (R01221, EC 1.4.1.27). Catalysed by glycine cleavage system P protein (glycine dehydrogenase): CFSAN002069_16890; dihydrolipoyl dehydrogenase: CFSAN002069_08450; glycine cleavage system T protein (aminomethyltransferase): gcvT (CFSAN002069_16880); glycine cleavage system H protein: CFSAN002069_16885.
  Glyoxylate => 2-Hydroxy-3-oxopropanoate. 2 Glyoxylate <=> 2-Hydroxy-3-oxopropanoate + CO2 (R00013, EC 4.1.1.47). Catalysed by tartronate-semialdehyde synthase: CFSAN002069_06255.
  Formate <=> CO2. Formate + NAD+ <=> H+ + CO2 + NADH (R00519, EC 1.17.1.9). Catalysed by formate dehydrogenase major subunit: CFSAN002069_11895, CFSAN002069_11900.
  Glycolate <=> Glyoxylate. Glycolate + NADP+ <=> Glyoxylate + NADPH + H+ (R00465, EC 1.1.1.79). Catalysed by glyoxylate/hydroxypyruvate/2-ketogluconate reductase: CFSAN002069_13810; glyoxylate/hydroxypyruvate reductase: ghrA.
  L-Glutamate => L-Glutamine. ATP + L-Glutamate + Ammonia <=> ADP + Orthophosphate + L-Glutamine (R00253, EC 6.3.1.2). Catalysed by glutamine synthetase: glnA (CFSAN002069_12030).
  Hydroxypyruvate <=> 2-Hydroxy-3-oxopropanoate (R01394, EC 5.3.1.22). Catalysed by hydroxypyruvate isomerase: CFSAN002069_06250.
  D-Glycerate <=> 2-Hydroxy-3-oxopropanoate. D-Glycerate + NAD+ <=> 2-Hydroxy-3-oxopropanoate + NADH + H+ (R01745, EC 1.1.1.60). Catalysed by 2-hydroxy-3-oxopropionate reductase: CFSAN002069_06245, garR (CFSAN002069_15900).
  D-Glycerate <=> 2-Hydroxy-3-oxopropanoate. D-Glycerate + NADP+ <=> 2-Hydroxy-3-oxopropanoate + NADPH + H+ (R01747, EC 1.1.1.60). Catalysed by 2-hydroxy-3-oxopropionate reductase: CFSAN002069_06245, garR.
  D-Glycerate => 2-Phospho-D-glycerate. D-Glycerate + ATP <=> 2-Phospho-D-glycerate + ADP (R08572, EC 2.7.1.165). Catalysed by glycerate 2-kinase: CFSAN002069_06215, CFSAN002069_15905, CFSAN002069_17425.
  Acetate => Acetyl-CoA. ATP + Acetate + CoA <=> AMP + Diphosphate + Acetyl-CoA (R00235, EC 6.2.1.1). Catalysed by acetyl-CoA synthetase: CFSAN002069_10720.
  (R,R)-Tartaric acid <=> Oxaloacetate. (R,R)-Tartaric acid <=> Oxaloacetate + H2O (R00339, EC 4.2.1.32). Catalysed by L(+)-tartrate dehydratase alpha subunit: CFSAN002069_15395; L(+)-tartrate dehydratase beta subunit: CFSAN002069_15400.
  4-Hydroxy-2-oxoglutarate <=> Pyruvate + Glyoxylate (R00470, EC 4.1.3.42). Catalysed by 2-dehydro-3-deoxyphosphogluconate aldolase / (4S)-4-hydroxy-2-oxoglutarate aldolase: CFSAN002069_22405.
  N-Formylderivatives => Formate. 10-Formyltetrahydrofolate + H2O <=> Formate + Tetrahydrofolate (R00944, EC 3.5.1.10). Catalysed by formyltetrahydrofolate deformylase: CFSAN002069_00170.
  Ethylene glycol <=> Glycolaldehyde. Ethylene glycol + NAD+ <=> Glycolaldehyde + NADH + H+ (R01781, EC 1.1.1.77). Catalysed by lactaldehyde reductase: CFSAN002069_17355.

## Modules complete in this genome
  Glyoxylate cycle (M00012)
  Glycine cleavage system (M00621)
